One subsystem of Path2Models BMID000000140911, a genome-scale metabolic model of Haloarcula hispanica (strain ATCC 33960 / DSM 4426 / JCM 8911 / NBRC 102182 / NCIMB 2187 / VKM B-1755): 10 reactions and 8 genes.
The model assigns no subsystems; reactions are grouped by the KEGG pathway of their KEGG reaction, so a group may be only a fragment of its pathway. Arrows are two-way because the pipeline did not curate directions.

1. R07763, EC 1.1.1.100
   H(+) + 3-Oxostearoyl-[acp] + NADPH ⇌ 3-Hydroxyoctadecanoyl-[acp] + NADP(+)  (intracellular)
   Genes: HAH_RS00140 [HAH_0028] or HAH_RS07480 [HAH_1539] or HAH_RS18365 [HAH_5218]

2. (3R)-3-Hydroxypalmitoyl-[acyl-carrier-protein]:NADP+ oxidoreductase, EC 1.1.1.100, 2.3.1.85, 2.3.1.86
   H(+) + 3-oxopalmitoyl-[acyl-carrier protein] + NADPH ⇌ (3R)-3-Hydroxypalmitoyl-[acyl-carrier protein] + NADP(+)  (intracellular)
   Genes: HAH_RS00140 [HAH_0028] or HAH_RS07480 [HAH_1539] or HAH_RS18365 [HAH_5218]

3. (3R)-3-Hydroxytetradecanoyl-[acyl-carrier-protein]:NADP+ oxidoreductase, EC 1.1.1.100, 2.3.1.85, 2.3.1.86
   H(+) + 3-Oxotetradecanoyl-[acp] + NADPH ⇌ (3R)-3-Hydroxytetradecanoyl-[acyl-carrier protein] + NADP(+)  (intracellular)
   Genes: HAH_RS00140 [HAH_0028] or HAH_RS07480 [HAH_1539] or HAH_RS18365 [HAH_5218]

4. (3R)-3-Hydroxydodecanoyl-[acyl-carrier-protein]:NADP+ oxidoreductase, EC 1.1.1.100, 2.3.1.85, 2.3.1.86
   H(+) + 3-Oxododecanoyl-[acp] + NADPH ⇌ (R)-3-Hydroxydodecanoyl-[acp] + NADP(+)  (intracellular)
   Genes: HAH_RS00140 [HAH_0028] or HAH_RS07480 [HAH_1539] or HAH_RS18365 [HAH_5218]

5. (3R)-3-Hydroxydecanoyl-[acyl-carrier-protein]:NADP+ oxidoreductase, EC 1.1.1.100, 2.3.1.85, 2.3.1.86
   H(+) + 3-Oxodecanoyl-[acp] + NADPH ⇌ (3R)-3-Hydroxydecanoyl-[acyl-carrier protein] + NADP(+)  (intracellular)
   Genes: HAH_RS00140 [HAH_0028] or HAH_RS07480 [HAH_1539] or HAH_RS18365 [HAH_5218]

6. (3R)-3-Hydroxyoctanoyl-[acyl-carrier-protein]:NADP+ oxidoreductase, EC 1.1.1.100, 2.3.1.85, 2.3.1.86
   H(+) + 3-Oxooctanoyl-[acp] + NADPH ⇌ (3R)-3-Hydroxyoctanoyl-[acyl-carrier protein] + NADP(+)  (intracellular)
   Genes: HAH_RS00140 [HAH_0028] or HAH_RS07480 [HAH_1539] or HAH_RS18365 [HAH_5218]

7. (3R)-3-Hydroxyhexanoyl-[acyl-carrier-protein]:NADP+ oxidoreductase, EC 1.1.1.100, 2.3.1.85, 2.3.1.86
   H(+) + 3-Oxohexanoyl-[acp] + NADPH ⇌ (R)-3-Hydroxyhexanoyl-[acp] + NADP(+)  (intracellular)
   Genes: HAH_RS00140 [HAH_0028] or HAH_RS07480 [HAH_1539] or HAH_RS18365 [HAH_5218]

8. (3R)-3-Hydroxybutanoyl-[acyl-carrier protein]:NADP+ oxidoreductase, EC 1.1.1.100, 2.3.1.85, 2.3.1.86
   H(+) + acetoacetyl-[acyl-carrier protein] + NADPH ⇌ NADP(+) + (3R)-3-Hydroxybutanoyl-[acyl-carrier protein]  (intracellular)
   Genes: HAH_RS00140 [HAH_0028] or HAH_RS07480 [HAH_1539] or HAH_RS18365 [HAH_5218]

9. Palmitate:CoA ligase (AMP-forming), EC 6.2.1.12, 6.2.1.3
   diphosphate(3-) + AMP + palmitoyl-CoA ⇌ palmitate + CoA + ATP  (intracellular)
   Genes: HAH_RS08165 [HAH_1681] or MetaCyc_GIY3_3852_MONOMER or MetaCyc_GIY3_1272_MONOMER

10. Acetyl-CoA:carbon-dioxide ligase (ADP-forming), EC 6.4.1.2
   H(+) + malonyl-CoA(5-) + ADP + phosphate ⇌ acetyl-CoA(4-) + ATP + bicarbonate  (intracellular)
   Genes: HAH_RS03730 [HAH_0766] or HAH_RS16870 [HAH_4373]

Subsystem: Fatty acid biosynthesis